Reactions with no subsystem in an organism or community that the file does not name (part 155 of 174)
Subsystem of irreversible_cochliobolus_maize_leaf_community (niazchebuet/mazie_CH), a genome-scale metabolic model of an organism or community that the file does not name. It holds 3767 reactions and 3447 genes.

3400. (fwd) (MR00833[c]_FWD)
   Trans-D2-Cis-Cis-D9-27-C46-3-Acps + NADH -> Cis-Cis-D9-27-C46-2-Acps + NAD  (cytosol)
   Genes: GRMZM2G079256 or GRMZM2G070422 or GRMZM2G079256 or GRMZM2G125052 or GRMZM2G070422 or GRMZM2G125052

3401. (rev) (MR00833[c]_REV)
   Cis-Cis-D9-27-C46-2-Acps + NAD -> Trans-D2-Cis-Cis-D9-27-C46-3-Acps + NADH  (cytosol)
   Genes: GRMZM2G079256 or GRMZM2G070422 or GRMZM2G079256 or GRMZM2G125052 or GRMZM2G070422 or GRMZM2G125052

3402. (fwd) (MR00833[d]_FWD)
   Trans-D2-Cis-Cis-D9-27-C46-3-Acps + NADH -> Cis-Cis-D9-27-C46-2-Acps + NAD  (d)
   Genes: GRMZM2G079256 or GRMZM2G070422 or GRMZM2G079256 or GRMZM2G125052 or GRMZM2G070422 or GRMZM2G125052

3403. (rev) (MR00833[d]_REV)
   Cis-Cis-D9-27-C46-2-Acps + NAD -> Trans-D2-Cis-Cis-D9-27-C46-3-Acps + NADH  (d)
   Genes: GRMZM2G079256 or GRMZM2G070422 or GRMZM2G079256 or GRMZM2G125052 or GRMZM2G070422 or GRMZM2G125052

3404. (fwd) (MR00834[c]_FWD)
   Cis-Cis-D17-29-3-Oxo-C48-2-Acps + NADPH -> Cis-Cis-D17-29-3-Hydroxyc48-2-Acps + NADP  (cytosol)
   Genes: GRMZM2G099696 or GRMZM5G853065 or GRMZM2G099696 or GRMZM2G141256 or GRMZM2G099696 or GRMZM2G043602 or GRMZM2G099696 or GRMZM2G351023 or GRMZM5G853065 or GRMZM2G141256 or GRMZM5G853065 or GRMZM2G043602 or GRMZM5G853065 or GRMZM2G351023 or GRMZM2G141256 or GRMZM2G043602 or GRMZM2G141256 or GRMZM2G351023 or GRMZM2G043602 or GRMZM2G351023

3405. (rev) (MR00834[c]_REV)
   Cis-Cis-D17-29-3-Hydroxyc48-2-Acps + NADP -> Cis-Cis-D17-29-3-Oxo-C48-2-Acps + NADPH  (cytosol)
   Genes: GRMZM2G099696 or GRMZM5G853065 or GRMZM2G099696 or GRMZM2G141256 or GRMZM2G099696 or GRMZM2G043602 or GRMZM2G099696 or GRMZM2G351023 or GRMZM5G853065 or GRMZM2G141256 or GRMZM5G853065 or GRMZM2G043602 or GRMZM5G853065 or GRMZM2G351023 or GRMZM2G141256 or GRMZM2G043602 or GRMZM2G141256 or GRMZM2G351023 or GRMZM2G043602 or GRMZM2G351023

3406. (fwd) (MR00834[d]_FWD)
   Cis-Cis-D17-29-3-Oxo-C48-2-Acps + NADPH -> Cis-Cis-D17-29-3-Hydroxyc48-2-Acps + NADP  (d)
   Genes: GRMZM2G099696 or GRMZM5G853065 or GRMZM2G099696 or GRMZM2G141256 or GRMZM2G099696 or GRMZM2G043602 or GRMZM2G099696 or GRMZM2G351023 or GRMZM5G853065 or GRMZM2G141256 or GRMZM5G853065 or GRMZM2G043602 or GRMZM5G853065 or GRMZM2G351023 or GRMZM2G141256 or GRMZM2G043602 or GRMZM2G141256 or GRMZM2G351023 or GRMZM2G043602 or GRMZM2G351023

3407. (rev) (MR00834[d]_REV)
   Cis-Cis-D17-29-3-Hydroxyc48-2-Acps + NADP -> Cis-Cis-D17-29-3-Oxo-C48-2-Acps + NADPH  (d)
   Genes: GRMZM2G099696 or GRMZM5G853065 or GRMZM2G099696 or GRMZM2G141256 or GRMZM2G099696 or GRMZM2G043602 or GRMZM2G099696 or GRMZM2G351023 or GRMZM5G853065 or GRMZM2G141256 or GRMZM5G853065 or GRMZM2G043602 or GRMZM5G853065 or GRMZM2G351023 or GRMZM2G141256 or GRMZM2G043602 or GRMZM2G141256 or GRMZM2G351023 or GRMZM2G043602 or GRMZM2G351023

3408. (fwd) (MR00841[c]_FWD)
   Trans-D2-Cis-Cis-D17-29-C48-3-Acps + NADH -> Cis-Cis-D17-29-C48-2-Acps + NAD  (cytosol)
   Genes: GRMZM2G079256 or GRMZM2G070422 or GRMZM2G079256 or GRMZM2G125052 or GRMZM2G070422 or GRMZM2G125052

3409. (rev) (MR00841[c]_REV)
   Cis-Cis-D17-29-C48-2-Acps + NAD -> Trans-D2-Cis-Cis-D17-29-C48-3-Acps + NADH  (cytosol)
   Genes: GRMZM2G079256 or GRMZM2G070422 or GRMZM2G079256 or GRMZM2G125052 or GRMZM2G070422 or GRMZM2G125052

3410. (fwd) (MR00841[d]_FWD)
   Trans-D2-Cis-Cis-D17-29-C48-3-Acps + NADH -> Cis-Cis-D17-29-C48-2-Acps + NAD  (d)
   Genes: GRMZM2G079256 or GRMZM2G070422 or GRMZM2G079256 or GRMZM2G125052 or GRMZM2G070422 or GRMZM2G125052

3411. (rev) (MR00841[d]_REV)
   Cis-Cis-D17-29-C48-2-Acps + NAD -> Trans-D2-Cis-Cis-D17-29-C48-3-Acps + NADH  (d)
   Genes: GRMZM2G079256 or GRMZM2G070422 or GRMZM2G079256 or GRMZM2G125052 or GRMZM2G070422 or GRMZM2G125052

3412. (fwd) (MR00843[c]_FWD)
   Cis-Cis-D11-29-3-Oxo-C48-2-Acps + NADPH -> Cis-Cis-D11-29-3-Hydroxyc48-2-Acps + NADP  (cytosol)
   Genes: GRMZM2G099696 or GRMZM5G853065 or GRMZM2G099696 or GRMZM2G141256 or GRMZM2G099696 or GRMZM2G043602 or GRMZM2G099696 or GRMZM2G351023 or GRMZM5G853065 or GRMZM2G141256 or GRMZM5G853065 or GRMZM2G043602 or GRMZM5G853065 or GRMZM2G351023 or GRMZM2G141256 or GRMZM2G043602 or GRMZM2G141256 or GRMZM2G351023 or GRMZM2G043602 or GRMZM2G351023

3413. (rev) (MR00843[c]_REV)
   Cis-Cis-D11-29-3-Hydroxyc48-2-Acps + NADP -> Cis-Cis-D11-29-3-Oxo-C48-2-Acps + NADPH  (cytosol)
   Genes: GRMZM2G099696 or GRMZM5G853065 or GRMZM2G099696 or GRMZM2G141256 or GRMZM2G099696 or GRMZM2G043602 or GRMZM2G099696 or GRMZM2G351023 or GRMZM5G853065 or GRMZM2G141256 or GRMZM5G853065 or GRMZM2G043602 or GRMZM5G853065 or GRMZM2G351023 or GRMZM2G141256 or GRMZM2G043602 or GRMZM2G141256 or GRMZM2G351023 or GRMZM2G043602 or GRMZM2G351023

3414. (fwd) (MR00843[d]_FWD)
   Cis-Cis-D11-29-3-Oxo-C48-2-Acps + NADPH -> Cis-Cis-D11-29-3-Hydroxyc48-2-Acps + NADP  (d)
   Genes: GRMZM2G099696 or GRMZM5G853065 or GRMZM2G099696 or GRMZM2G141256 or GRMZM2G099696 or GRMZM2G043602 or GRMZM2G099696 or GRMZM2G351023 or GRMZM5G853065 or GRMZM2G141256 or GRMZM5G853065 or GRMZM2G043602 or GRMZM5G853065 or GRMZM2G351023 or GRMZM2G141256 or GRMZM2G043602 or GRMZM2G141256 or GRMZM2G351023 or GRMZM2G043602 or GRMZM2G351023

3415. (rev) (MR00843[d]_REV)
   Cis-Cis-D11-29-3-Hydroxyc48-2-Acps + NADP -> Cis-Cis-D11-29-3-Oxo-C48-2-Acps + NADPH  (d)
   Genes: GRMZM2G099696 or GRMZM5G853065 or GRMZM2G099696 or GRMZM2G141256 or GRMZM2G099696 or GRMZM2G043602 or GRMZM2G099696 or GRMZM2G351023 or GRMZM5G853065 or GRMZM2G141256 or GRMZM5G853065 or GRMZM2G043602 or GRMZM5G853065 or GRMZM2G351023 or GRMZM2G141256 or GRMZM2G043602 or GRMZM2G141256 or GRMZM2G351023 or GRMZM2G043602 or GRMZM2G351023

3416. (fwd) (MR00845[c]_FWD)
   Trans-D2-Cis-Cis-D11-29-C48-3-Acps + NADH -> Cis-Cis-D11-29-C48-2-Acps + NAD  (cytosol)
   Genes: GRMZM2G079256 or GRMZM2G070422 or GRMZM2G079256 or GRMZM2G125052 or GRMZM2G070422 or GRMZM2G125052

3417. (rev) (MR00845[c]_REV)
   Cis-Cis-D11-29-C48-2-Acps + NAD -> Trans-D2-Cis-Cis-D11-29-C48-3-Acps + NADH  (cytosol)
   Genes: GRMZM2G079256 or GRMZM2G070422 or GRMZM2G079256 or GRMZM2G125052 or GRMZM2G070422 or GRMZM2G125052

3418. (fwd) (MR00845[d]_FWD)
   Trans-D2-Cis-Cis-D11-29-C48-3-Acps + NADH -> Cis-Cis-D11-29-C48-2-Acps + NAD  (d)
   Genes: GRMZM2G079256 or GRMZM2G070422 or GRMZM2G079256 or GRMZM2G125052 or GRMZM2G070422 or GRMZM2G125052

3419. (rev) (MR00845[d]_REV)
   Cis-Cis-D11-29-C48-2-Acps + NAD -> Trans-D2-Cis-Cis-D11-29-C48-3-Acps + NADH  (d)
   Genes: GRMZM2G079256 or GRMZM2G070422 or GRMZM2G079256 or GRMZM2G125052 or GRMZM2G070422 or GRMZM2G125052

3420. (fwd) (MR00846[c]_FWD)
   Cis-Cis-D19-31-3-Oxo-C50-2-Acps + NADPH -> Cis-Cis-D19-31-3-Hydroxyc50-2-Acps + NADP  (cytosol)
   Genes: GRMZM2G099696 or GRMZM5G853065 or GRMZM2G099696 or GRMZM2G141256 or GRMZM2G099696 or GRMZM2G043602 or GRMZM2G099696 or GRMZM2G351023 or GRMZM5G853065 or GRMZM2G141256 or GRMZM5G853065 or GRMZM2G043602 or GRMZM5G853065 or GRMZM2G351023 or GRMZM2G141256 or GRMZM2G043602 or GRMZM2G141256 or GRMZM2G351023 or GRMZM2G043602 or GRMZM2G351023

3421. (rev) (MR00846[c]_REV)
   Cis-Cis-D19-31-3-Hydroxyc50-2-Acps + NADP -> Cis-Cis-D19-31-3-Oxo-C50-2-Acps + NADPH  (cytosol)
   Genes: GRMZM2G099696 or GRMZM5G853065 or GRMZM2G099696 or GRMZM2G141256 or GRMZM2G099696 or GRMZM2G043602 or GRMZM2G099696 or GRMZM2G351023 or GRMZM5G853065 or GRMZM2G141256 or GRMZM5G853065 or GRMZM2G043602 or GRMZM5G853065 or GRMZM2G351023 or GRMZM2G141256 or GRMZM2G043602 or GRMZM2G141256 or GRMZM2G351023 or GRMZM2G043602 or GRMZM2G351023

3422. (fwd) (MR00846[d]_FWD)
   Cis-Cis-D19-31-3-Oxo-C50-2-Acps + NADPH -> Cis-Cis-D19-31-3-Hydroxyc50-2-Acps + NADP  (d)
   Genes: GRMZM2G099696 or GRMZM5G853065 or GRMZM2G099696 or GRMZM2G141256 or GRMZM2G099696 or GRMZM2G043602 or GRMZM2G099696 or GRMZM2G351023 or GRMZM5G853065 or GRMZM2G141256 or GRMZM5G853065 or GRMZM2G043602 or GRMZM5G853065 or GRMZM2G351023 or GRMZM2G141256 or GRMZM2G043602 or GRMZM2G141256 or GRMZM2G351023 or GRMZM2G043602 or GRMZM2G351023

3423. (rev) (MR00846[d]_REV)
   Cis-Cis-D19-31-3-Hydroxyc50-2-Acps + NADP -> Cis-Cis-D19-31-3-Oxo-C50-2-Acps + NADPH  (d)
   Genes: GRMZM2G099696 or GRMZM5G853065 or GRMZM2G099696 or GRMZM2G141256 or GRMZM2G099696 or GRMZM2G043602 or GRMZM2G099696 or GRMZM2G351023 or GRMZM5G853065 or GRMZM2G141256 or GRMZM5G853065 or GRMZM2G043602 or GRMZM5G853065 or GRMZM2G351023 or GRMZM2G141256 or GRMZM2G043602 or GRMZM2G141256 or GRMZM2G351023 or GRMZM2G043602 or GRMZM2G351023

3424. (fwd) (MR00849[c]_FWD)
   Phytosphingosine + ATP -> Phtyosphingosine-1-P + ADP + H+  (cytosol)
   Genes: GRMZM2G057475 or GRMZM2G417009 or GRMZM2G057475 or GRMZM2G115612 or GRMZM2G057475 or IDP325 or GRMZM2G057475 or GRMZM2G062377 or GRMZM2G417009 or GRMZM2G115612 or GRMZM2G417009 or IDP325 or GRMZM2G417009 or GRMZM2G062377 or GRMZM2G115612 or IDP325 or GRMZM2G115612 or GRMZM2G062377 or IDP325 or GRMZM2G062377

3425. (rev) (MR00849[c]_REV)
   Phtyosphingosine-1-P + ADP + H+ -> Phytosphingosine + ATP  (cytosol)
   Genes: GRMZM2G057475 or GRMZM2G417009 or GRMZM2G057475 or GRMZM2G115612 or GRMZM2G057475 or IDP325 or GRMZM2G057475 or GRMZM2G062377 or GRMZM2G417009 or GRMZM2G115612 or GRMZM2G417009 or IDP325 or GRMZM2G417009 or GRMZM2G062377 or GRMZM2G115612 or IDP325 or GRMZM2G115612 or GRMZM2G062377 or IDP325 or GRMZM2G062377

3426. (fwd) (MR00849[d]_FWD)
   Phytosphingosine + ATP -> Phtyosphingosine-1-P + ADP + H+  (d)
   Genes: GRMZM2G057475 or GRMZM2G417009 or GRMZM2G057475 or GRMZM2G115612 or GRMZM2G057475 or IDP325 or GRMZM2G057475 or GRMZM2G062377 or GRMZM2G417009 or GRMZM2G115612 or GRMZM2G417009 or IDP325 or GRMZM2G417009 or GRMZM2G062377 or GRMZM2G115612 or IDP325 or GRMZM2G115612 or GRMZM2G062377 or IDP325 or GRMZM2G062377

3427. (rev) (MR00849[d]_REV)
   Phtyosphingosine-1-P + ADP + H+ -> Phytosphingosine + ATP  (d)
   Genes: GRMZM2G057475 or GRMZM2G417009 or GRMZM2G057475 or GRMZM2G115612 or GRMZM2G057475 or IDP325 or GRMZM2G057475 or GRMZM2G062377 or GRMZM2G417009 or GRMZM2G115612 or GRMZM2G417009 or IDP325 or GRMZM2G417009 or GRMZM2G062377 or GRMZM2G115612 or IDP325 or GRMZM2G115612 or GRMZM2G062377 or IDP325 or GRMZM2G062377

3428. (fwd) (MR00850[c]_FWD)
   ATP + L-Aspartate + Calcitriol -> L-Aspartyl-tRNAasn + Diphosphate + AMP  (cytosol)
   Genes: GRMZM2G118062 or GRMZM2G155899 or GRMZM2G118062 or GRMZM2G378717 or GRMZM2G118062 or GRMZM2G067530 or GRMZM2G118062 or GRMZM2G386714 or GRMZM2G118062 or GRMZM2G019121 or GRMZM2G118062 or GRMZM2G071871 or GRMZM2G118062 or GRMZM2G083836 or GRMZM2G155899 or GRMZM2G378717 or GRMZM2G155899 or GRMZM2G067530 or GRMZM2G155899 or GRMZM2G386714 or GRMZM2G155899 or GRMZM2G019121 or GRMZM2G155899 or GRMZM2G071871 or GRMZM2G155899 or GRMZM2G083836 or GRMZM2G378717 or GRMZM2G067530 or GRMZM2G378717 or GRMZM2G386714 or GRMZM2G378717 or GRMZM2G019121 or GRMZM2G378717 or GRMZM2G071871 or GRMZM2G378717 or GRMZM2G083836 or GRMZM2G067530 or GRMZM2G386714 or GRMZM2G067530 or GRMZM2G019121 or GRMZM2G067530 or GRMZM2G071871 or GRMZM2G067530 or GRMZM2G083836 or GRMZM2G386714 or GRMZM2G019121 or GRMZM2G386714 or GRMZM2G071871 or GRMZM2G386714 or GRMZM2G083836 or GRMZM2G019121 or GRMZM2G071871 or GRMZM2G019121 or GRMZM2G083836 or GRMZM2G071871 or GRMZM2G083836

3429. (rev) (MR00850[c]_REV)
   L-Aspartyl-tRNAasn + Diphosphate + AMP -> ATP + L-Aspartate + Calcitriol  (cytosol)
   Genes: GRMZM2G118062 or GRMZM2G155899 or GRMZM2G118062 or GRMZM2G378717 or GRMZM2G118062 or GRMZM2G067530 or GRMZM2G118062 or GRMZM2G386714 or GRMZM2G118062 or GRMZM2G019121 or GRMZM2G118062 or GRMZM2G071871 or GRMZM2G118062 or GRMZM2G083836 or GRMZM2G155899 or GRMZM2G378717 or GRMZM2G155899 or GRMZM2G067530 or GRMZM2G155899 or GRMZM2G386714 or GRMZM2G155899 or GRMZM2G019121 or GRMZM2G155899 or GRMZM2G071871 or GRMZM2G155899 or GRMZM2G083836 or GRMZM2G378717 or GRMZM2G067530 or GRMZM2G378717 or GRMZM2G386714 or GRMZM2G378717 or GRMZM2G019121 or GRMZM2G378717 or GRMZM2G071871 or GRMZM2G378717 or GRMZM2G083836 or GRMZM2G067530 or GRMZM2G386714 or GRMZM2G067530 or GRMZM2G019121 or GRMZM2G067530 or GRMZM2G071871 or GRMZM2G067530 or GRMZM2G083836 or GRMZM2G386714 or GRMZM2G019121 or GRMZM2G386714 or GRMZM2G071871 or GRMZM2G386714 or GRMZM2G083836 or GRMZM2G019121 or GRMZM2G071871 or GRMZM2G019121 or GRMZM2G083836 or GRMZM2G071871 or GRMZM2G083836

3430. (fwd) (MR00857[m]_FWD)
   Nicotine + H+ + NADPH + Oxygen -> 2-Hydroxynicotine + H2O + NADP  (mitochondrion)
   Genes: GRMZM2G059110 or GRMZM2G050553 or GRMZM2G059110 or GRMZM2G077106 or GRMZM2G059110 or GRMZM2G153119 or GRMZM2G059110 or GRMZM2G384884 or GRMZM2G059110 or GRMZM2G052825 or GRMZM2G059110 or GRMZM2G054811 or GRMZM2G059110 or GRMZM2G341723 or GRMZM2G059110 or GRMZM2G159807 or GRMZM2G059110 or AC211891.4_FGP003 or GRMZM2G050553 or GRMZM2G077106 or GRMZM2G050553 or GRMZM2G153119 or GRMZM2G050553 or GRMZM2G384884 or GRMZM2G050553 or GRMZM2G052825 or GRMZM2G050553 or GRMZM2G054811 or GRMZM2G050553 or GRMZM2G341723 or GRMZM2G050553 or GRMZM2G159807 or GRMZM2G050553 or AC211891.4_FGP003 or GRMZM2G077106 or GRMZM2G153119 or GRMZM2G077106 or GRMZM2G384884 or GRMZM2G077106 or GRMZM2G052825 or GRMZM2G077106 or GRMZM2G054811 or GRMZM2G077106 or GRMZM2G341723 or GRMZM2G077106 or GRMZM2G159807 or GRMZM2G077106 or AC211891.4_FGP003 or GRMZM2G153119 or GRMZM2G384884 or GRMZM2G153119 or GRMZM2G052825 or GRMZM2G153119 or GRMZM2G054811 or GRMZM2G153119 or GRMZM2G341723 or GRMZM2G153119 or GRMZM2G159807 or GRMZM2G153119 or AC211891.4_FGP003 or GRMZM2G384884 or GRMZM2G052825 or GRMZM2G384884 or GRMZM2G054811 or GRMZM2G384884 or GRMZM2G341723 or GRMZM2G384884 or GRMZM2G159807 or GRMZM2G384884 or AC211891.4_FGP003 or GRMZM2G052825 or GRMZM2G054811 or GRMZM2G052825 or GRMZM2G341723 or GRMZM2G052825 or GRMZM2G159807 or GRMZM2G052825 or AC211891.4_FGP003 or GRMZM2G054811 or GRMZM2G341723 or GRMZM2G054811 or GRMZM2G159807 or GRMZM2G054811 or AC211891.4_FGP003 or GRMZM2G341723 or GRMZM2G159807 or GRMZM2G341723 or AC211891.4_FGP003 or GRMZM2G159807 or AC211891.4_FGP003

3431. (rev) (MR00857[m]_REV)
   2-Hydroxynicotine + H2O + NADP -> Nicotine + H+ + NADPH + Oxygen  (mitochondrion)
   Genes: GRMZM2G059110 or GRMZM2G050553 or GRMZM2G059110 or GRMZM2G077106 or GRMZM2G059110 or GRMZM2G153119 or GRMZM2G059110 or GRMZM2G384884 or GRMZM2G059110 or GRMZM2G052825 or GRMZM2G059110 or GRMZM2G054811 or GRMZM2G059110 or GRMZM2G341723 or GRMZM2G059110 or GRMZM2G159807 or GRMZM2G059110 or AC211891.4_FGP003 or GRMZM2G050553 or GRMZM2G077106 or GRMZM2G050553 or GRMZM2G153119 or GRMZM2G050553 or GRMZM2G384884 or GRMZM2G050553 or GRMZM2G052825 or GRMZM2G050553 or GRMZM2G054811 or GRMZM2G050553 or GRMZM2G341723 or GRMZM2G050553 or GRMZM2G159807 or GRMZM2G050553 or AC211891.4_FGP003 or GRMZM2G077106 or GRMZM2G153119 or GRMZM2G077106 or GRMZM2G384884 or GRMZM2G077106 or GRMZM2G052825 or GRMZM2G077106 or GRMZM2G054811 or GRMZM2G077106 or GRMZM2G341723 or GRMZM2G077106 or GRMZM2G159807 or GRMZM2G077106 or AC211891.4_FGP003 or GRMZM2G153119 or GRMZM2G384884 or GRMZM2G153119 or GRMZM2G052825 or GRMZM2G153119 or GRMZM2G054811 or GRMZM2G153119 or GRMZM2G341723 or GRMZM2G153119 or GRMZM2G159807 or GRMZM2G153119 or AC211891.4_FGP003 or GRMZM2G384884 or GRMZM2G052825 or GRMZM2G384884 or GRMZM2G054811 or GRMZM2G384884 or GRMZM2G341723 or GRMZM2G384884 or GRMZM2G159807 or GRMZM2G384884 or AC211891.4_FGP003 or GRMZM2G052825 or GRMZM2G054811 or GRMZM2G052825 or GRMZM2G341723 or GRMZM2G052825 or GRMZM2G159807 or GRMZM2G052825 or AC211891.4_FGP003 or GRMZM2G054811 or GRMZM2G341723 or GRMZM2G054811 or GRMZM2G159807 or GRMZM2G054811 or AC211891.4_FGP003 or GRMZM2G341723 or GRMZM2G159807 or GRMZM2G341723 or AC211891.4_FGP003 or GRMZM2G159807 or AC211891.4_FGP003

3432. (fwd) (MR00864[m]_FWD)
   NADPH + Oxygen + Nicotine -> nicotine-1'-N-oxide + H2O + NADP  (mitochondrion)

3433. (rev) (MR00864[m]_REV)
   nicotine-1'-N-oxide + H2O + NADP -> NADPH + Oxygen + Nicotine  (mitochondrion)

3434. (fwd) (MR00858[c]_FWD)
   cotinine + Oxygen + H+ + NADPH -> trans-3'-hydroxycotinine + H2O + NADP  (cytosol)
   Genes: GRMZM2G059110 or GRMZM2G050553 or GRMZM2G059110 or GRMZM2G077106 or GRMZM2G059110 or GRMZM2G153119 or GRMZM2G059110 or GRMZM2G384884 or GRMZM2G059110 or GRMZM2G052825 or GRMZM2G059110 or GRMZM2G054811 or GRMZM2G059110 or GRMZM2G341723 or GRMZM2G059110 or GRMZM2G159807 or GRMZM2G059110 or AC211891.4_FGP003 or GRMZM2G050553 or GRMZM2G077106 or GRMZM2G050553 or GRMZM2G153119 or GRMZM2G050553 or GRMZM2G384884 or GRMZM2G050553 or GRMZM2G052825 or GRMZM2G050553 or GRMZM2G054811 or GRMZM2G050553 or GRMZM2G341723 or GRMZM2G050553 or GRMZM2G159807 or GRMZM2G050553 or AC211891.4_FGP003 or GRMZM2G077106 or GRMZM2G153119 or GRMZM2G077106 or GRMZM2G384884 or GRMZM2G077106 or GRMZM2G052825 or GRMZM2G077106 or GRMZM2G054811 or GRMZM2G077106 or GRMZM2G341723 or GRMZM2G077106 or GRMZM2G159807 or GRMZM2G077106 or AC211891.4_FGP003 or GRMZM2G153119 or GRMZM2G384884 or GRMZM2G153119 or GRMZM2G052825 or GRMZM2G153119 or GRMZM2G054811 or GRMZM2G153119 or GRMZM2G341723 or GRMZM2G153119 or GRMZM2G159807 or GRMZM2G153119 or AC211891.4_FGP003 or GRMZM2G384884 or GRMZM2G052825 or GRMZM2G384884 or GRMZM2G054811 or GRMZM2G384884 or GRMZM2G341723 or GRMZM2G384884 or GRMZM2G159807 or GRMZM2G384884 or AC211891.4_FGP003 or GRMZM2G052825 or GRMZM2G054811 or GRMZM2G052825 or GRMZM2G341723 or GRMZM2G052825 or GRMZM2G159807 or GRMZM2G052825 or AC211891.4_FGP003 or GRMZM2G054811 or GRMZM2G341723 or GRMZM2G054811 or GRMZM2G159807 or GRMZM2G054811 or AC211891.4_FGP003 or GRMZM2G341723 or GRMZM2G159807 or GRMZM2G341723 or AC211891.4_FGP003 or GRMZM2G159807 or AC211891.4_FGP003

3435. (rev) (MR00858[c]_REV)
   trans-3'-hydroxycotinine + H2O + NADP -> cotinine + Oxygen + H+ + NADPH  (cytosol)
   Genes: GRMZM2G059110 or GRMZM2G050553 or GRMZM2G059110 or GRMZM2G077106 or GRMZM2G059110 or GRMZM2G153119 or GRMZM2G059110 or GRMZM2G384884 or GRMZM2G059110 or GRMZM2G052825 or GRMZM2G059110 or GRMZM2G054811 or GRMZM2G059110 or GRMZM2G341723 or GRMZM2G059110 or GRMZM2G159807 or GRMZM2G059110 or AC211891.4_FGP003 or GRMZM2G050553 or GRMZM2G077106 or GRMZM2G050553 or GRMZM2G153119 or GRMZM2G050553 or GRMZM2G384884 or GRMZM2G050553 or GRMZM2G052825 or GRMZM2G050553 or GRMZM2G054811 or GRMZM2G050553 or GRMZM2G341723 or GRMZM2G050553 or GRMZM2G159807 or GRMZM2G050553 or AC211891.4_FGP003 or GRMZM2G077106 or GRMZM2G153119 or GRMZM2G077106 or GRMZM2G384884 or GRMZM2G077106 or GRMZM2G052825 or GRMZM2G077106 or GRMZM2G054811 or GRMZM2G077106 or GRMZM2G341723 or GRMZM2G077106 or GRMZM2G159807 or GRMZM2G077106 or AC211891.4_FGP003 or GRMZM2G153119 or GRMZM2G384884 or GRMZM2G153119 or GRMZM2G052825 or GRMZM2G153119 or GRMZM2G054811 or GRMZM2G153119 or GRMZM2G341723 or GRMZM2G153119 or GRMZM2G159807 or GRMZM2G153119 or AC211891.4_FGP003 or GRMZM2G384884 or GRMZM2G052825 or GRMZM2G384884 or GRMZM2G054811 or GRMZM2G384884 or GRMZM2G341723 or GRMZM2G384884 or GRMZM2G159807 or GRMZM2G384884 or AC211891.4_FGP003 or GRMZM2G052825 or GRMZM2G054811 or GRMZM2G052825 or GRMZM2G341723 or GRMZM2G052825 or GRMZM2G159807 or GRMZM2G052825 or AC211891.4_FGP003 or GRMZM2G054811 or GRMZM2G341723 or GRMZM2G054811 or GRMZM2G159807 or GRMZM2G054811 or AC211891.4_FGP003 or GRMZM2G341723 or GRMZM2G159807 or GRMZM2G341723 or AC211891.4_FGP003 or GRMZM2G159807 or AC211891.4_FGP003

3436. (fwd) (MR00859[c]_FWD)
   Oxygen + H+ + NADPH + cotinine -> 5'-hydroxycotinine + H2O + NADP  (cytosol)
   Genes: GRMZM2G059110 or GRMZM2G050553 or GRMZM2G059110 or GRMZM2G077106 or GRMZM2G059110 or GRMZM2G153119 or GRMZM2G059110 or GRMZM2G384884 or GRMZM2G059110 or GRMZM2G052825 or GRMZM2G059110 or GRMZM2G054811 or GRMZM2G059110 or GRMZM2G341723 or GRMZM2G059110 or GRMZM2G159807 or GRMZM2G059110 or AC211891.4_FGP003 or GRMZM2G050553 or GRMZM2G077106 or GRMZM2G050553 or GRMZM2G153119 or GRMZM2G050553 or GRMZM2G384884 or GRMZM2G050553 or GRMZM2G052825 or GRMZM2G050553 or GRMZM2G054811 or GRMZM2G050553 or GRMZM2G341723 or GRMZM2G050553 or GRMZM2G159807 or GRMZM2G050553 or AC211891.4_FGP003 or GRMZM2G077106 or GRMZM2G153119 or GRMZM2G077106 or GRMZM2G384884 or GRMZM2G077106 or GRMZM2G052825 or GRMZM2G077106 or GRMZM2G054811 or GRMZM2G077106 or GRMZM2G341723 or GRMZM2G077106 or GRMZM2G159807 or GRMZM2G077106 or AC211891.4_FGP003 or GRMZM2G153119 or GRMZM2G384884 or GRMZM2G153119 or GRMZM2G052825 or GRMZM2G153119 or GRMZM2G054811 or GRMZM2G153119 or GRMZM2G341723 or GRMZM2G153119 or GRMZM2G159807 or GRMZM2G153119 or AC211891.4_FGP003 or GRMZM2G384884 or GRMZM2G052825 or GRMZM2G384884 or GRMZM2G054811 or GRMZM2G384884 or GRMZM2G341723 or GRMZM2G384884 or GRMZM2G159807 or GRMZM2G384884 or AC211891.4_FGP003 or GRMZM2G052825 or GRMZM2G054811 or GRMZM2G052825 or GRMZM2G341723 or GRMZM2G052825 or GRMZM2G159807 or GRMZM2G052825 or AC211891.4_FGP003 or GRMZM2G054811 or GRMZM2G341723 or GRMZM2G054811 or GRMZM2G159807 or GRMZM2G054811 or AC211891.4_FGP003 or GRMZM2G341723 or GRMZM2G159807 or GRMZM2G341723 or AC211891.4_FGP003 or GRMZM2G159807 or AC211891.4_FGP003

3437. (rev) (MR00859[c]_REV)
   5'-hydroxycotinine + H2O + NADP -> Oxygen + H+ + NADPH + cotinine  (cytosol)
   Genes: GRMZM2G059110 or GRMZM2G050553 or GRMZM2G059110 or GRMZM2G077106 or GRMZM2G059110 or GRMZM2G153119 or GRMZM2G059110 or GRMZM2G384884 or GRMZM2G059110 or GRMZM2G052825 or GRMZM2G059110 or GRMZM2G054811 or GRMZM2G059110 or GRMZM2G341723 or GRMZM2G059110 or GRMZM2G159807 or GRMZM2G059110 or AC211891.4_FGP003 or GRMZM2G050553 or GRMZM2G077106 or GRMZM2G050553 or GRMZM2G153119 or GRMZM2G050553 or GRMZM2G384884 or GRMZM2G050553 or GRMZM2G052825 or GRMZM2G050553 or GRMZM2G054811 or GRMZM2G050553 or GRMZM2G341723 or GRMZM2G050553 or GRMZM2G159807 or GRMZM2G050553 or AC211891.4_FGP003 or GRMZM2G077106 or GRMZM2G153119 or GRMZM2G077106 or GRMZM2G384884 or GRMZM2G077106 or GRMZM2G052825 or GRMZM2G077106 or GRMZM2G054811 or GRMZM2G077106 or GRMZM2G341723 or GRMZM2G077106 or GRMZM2G159807 or GRMZM2G077106 or AC211891.4_FGP003 or GRMZM2G153119 or GRMZM2G384884 or GRMZM2G153119 or GRMZM2G052825 or GRMZM2G153119 or GRMZM2G054811 or GRMZM2G153119 or GRMZM2G341723 or GRMZM2G153119 or GRMZM2G159807 or GRMZM2G153119 or AC211891.4_FGP003 or GRMZM2G384884 or GRMZM2G052825 or GRMZM2G384884 or GRMZM2G054811 or GRMZM2G384884 or GRMZM2G341723 or GRMZM2G384884 or GRMZM2G159807 or GRMZM2G384884 or AC211891.4_FGP003 or GRMZM2G052825 or GRMZM2G054811 or GRMZM2G052825 or GRMZM2G341723 or GRMZM2G052825 or GRMZM2G159807 or GRMZM2G052825 or AC211891.4_FGP003 or GRMZM2G054811 or GRMZM2G341723 or GRMZM2G054811 or GRMZM2G159807 or GRMZM2G054811 or AC211891.4_FGP003 or GRMZM2G341723 or GRMZM2G159807 or GRMZM2G341723 or AC211891.4_FGP003 or GRMZM2G159807 or AC211891.4_FGP003

3438. (fwd) (MR00860[c]_FWD)
   Oxygen + H+ + NADPH + cotinine -> N'-hydroxymethyl-norcotinine + H2O + NADP  (cytosol)
   Genes: GRMZM2G059110 or GRMZM2G050553 or GRMZM2G059110 or GRMZM2G077106 or GRMZM2G059110 or GRMZM2G153119 or GRMZM2G059110 or GRMZM2G384884 or GRMZM2G059110 or GRMZM2G052825 or GRMZM2G059110 or GRMZM2G054811 or GRMZM2G059110 or GRMZM2G341723 or GRMZM2G059110 or GRMZM2G159807 or GRMZM2G059110 or AC211891.4_FGP003 or GRMZM2G050553 or GRMZM2G077106 or GRMZM2G050553 or GRMZM2G153119 or GRMZM2G050553 or GRMZM2G384884 or GRMZM2G050553 or GRMZM2G052825 or GRMZM2G050553 or GRMZM2G054811 or GRMZM2G050553 or GRMZM2G341723 or GRMZM2G050553 or GRMZM2G159807 or GRMZM2G050553 or AC211891.4_FGP003 or GRMZM2G077106 or GRMZM2G153119 or GRMZM2G077106 or GRMZM2G384884 or GRMZM2G077106 or GRMZM2G052825 or GRMZM2G077106 or GRMZM2G054811 or GRMZM2G077106 or GRMZM2G341723 or GRMZM2G077106 or GRMZM2G159807 or GRMZM2G077106 or AC211891.4_FGP003 or GRMZM2G153119 or GRMZM2G384884 or GRMZM2G153119 or GRMZM2G052825 or GRMZM2G153119 or GRMZM2G054811 or GRMZM2G153119 or GRMZM2G341723 or GRMZM2G153119 or GRMZM2G159807 or GRMZM2G153119 or AC211891.4_FGP003 or GRMZM2G384884 or GRMZM2G052825 or GRMZM2G384884 or GRMZM2G054811 or GRMZM2G384884 or GRMZM2G341723 or GRMZM2G384884 or GRMZM2G159807 or GRMZM2G384884 or AC211891.4_FGP003 or GRMZM2G052825 or GRMZM2G054811 or GRMZM2G052825 or GRMZM2G341723 or GRMZM2G052825 or GRMZM2G159807 or GRMZM2G052825 or AC211891.4_FGP003 or GRMZM2G054811 or GRMZM2G341723 or GRMZM2G054811 or GRMZM2G159807 or GRMZM2G054811 or AC211891.4_FGP003 or GRMZM2G341723 or GRMZM2G159807 or GRMZM2G341723 or AC211891.4_FGP003 or GRMZM2G159807 or AC211891.4_FGP003

3439. (rev) (MR00860[c]_REV)
   N'-hydroxymethyl-norcotinine + H2O + NADP -> Oxygen + H+ + NADPH + cotinine  (cytosol)
   Genes: GRMZM2G059110 or GRMZM2G050553 or GRMZM2G059110 or GRMZM2G077106 or GRMZM2G059110 or GRMZM2G153119 or GRMZM2G059110 or GRMZM2G384884 or GRMZM2G059110 or GRMZM2G052825 or GRMZM2G059110 or GRMZM2G054811 or GRMZM2G059110 or GRMZM2G341723 or GRMZM2G059110 or GRMZM2G159807 or GRMZM2G059110 or AC211891.4_FGP003 or GRMZM2G050553 or GRMZM2G077106 or GRMZM2G050553 or GRMZM2G153119 or GRMZM2G050553 or GRMZM2G384884 or GRMZM2G050553 or GRMZM2G052825 or GRMZM2G050553 or GRMZM2G054811 or GRMZM2G050553 or GRMZM2G341723 or GRMZM2G050553 or GRMZM2G159807 or GRMZM2G050553 or AC211891.4_FGP003 or GRMZM2G077106 or GRMZM2G153119 or GRMZM2G077106 or GRMZM2G384884 or GRMZM2G077106 or GRMZM2G052825 or GRMZM2G077106 or GRMZM2G054811 or GRMZM2G077106 or GRMZM2G341723 or GRMZM2G077106 or GRMZM2G159807 or GRMZM2G077106 or AC211891.4_FGP003 or GRMZM2G153119 or GRMZM2G384884 or GRMZM2G153119 or GRMZM2G052825 or GRMZM2G153119 or GRMZM2G054811 or GRMZM2G153119 or GRMZM2G341723 or GRMZM2G153119 or GRMZM2G159807 or GRMZM2G153119 or AC211891.4_FGP003 or GRMZM2G384884 or GRMZM2G052825 or GRMZM2G384884 or GRMZM2G054811 or GRMZM2G384884 or GRMZM2G341723 or GRMZM2G384884 or GRMZM2G159807 or GRMZM2G384884 or AC211891.4_FGP003 or GRMZM2G052825 or GRMZM2G054811 or GRMZM2G052825 or GRMZM2G341723 or GRMZM2G052825 or GRMZM2G159807 or GRMZM2G052825 or AC211891.4_FGP003 or GRMZM2G054811 or GRMZM2G341723 or GRMZM2G054811 or GRMZM2G159807 or GRMZM2G054811 or AC211891.4_FGP003 or GRMZM2G341723 or GRMZM2G159807 or GRMZM2G341723 or AC211891.4_FGP003 or GRMZM2G159807 or AC211891.4_FGP003

3440. (rev) (MR00863[c]_REV)
   H+ + Hydrogen Peroxide + cotinine -> H2O + Oxygen + nicotine-Delta1'5'-iminium ion  (cytosol)
   Genes: GRMZM2G002315 or GRMZM2G044469 or GRMZM2G002315 or GRMZM2G406830 or GRMZM2G002315 or GRMZM5G872934 or GRMZM2G002315 or GRMZM5G899851 or GRMZM2G002315 or GRMZM2G124175 or GRMZM2G002315 or GRMZM2G019799 or GRMZM2G002315 or GRMZM2G141535 or GRMZM2G002315 or GRMZM2G141473 or GRMZM2G044469 or GRMZM2G406830 or GRMZM2G044469 or GRMZM5G872934 or GRMZM2G044469 or GRMZM5G899851 or GRMZM2G044469 or GRMZM2G124175 or GRMZM2G044469 or GRMZM2G019799 or GRMZM2G044469 or GRMZM2G141535 or GRMZM2G044469 or GRMZM2G141473 or GRMZM2G406830 or GRMZM5G872934 or GRMZM2G406830 or GRMZM5G899851 or GRMZM2G406830 or GRMZM2G124175 or GRMZM2G406830 or GRMZM2G019799 or GRMZM2G406830 or GRMZM2G141535 or GRMZM2G406830 or GRMZM2G141473 or GRMZM5G872934 or GRMZM5G899851 or GRMZM5G872934 or GRMZM2G124175 or GRMZM5G872934 or GRMZM2G019799 or GRMZM5G872934 or GRMZM2G141535 or GRMZM5G872934 or GRMZM2G141473 or GRMZM5G899851 or GRMZM2G124175 or GRMZM5G899851 or GRMZM2G019799 or GRMZM5G899851 or GRMZM2G141535 or GRMZM5G899851 or GRMZM2G141473 or GRMZM2G124175 or GRMZM2G019799 or GRMZM2G124175 or GRMZM2G141535 or GRMZM2G124175 or GRMZM2G141473 or GRMZM2G019799 or GRMZM2G141535 or GRMZM2G019799 or GRMZM2G141473 or GRMZM2G141535 or GRMZM2G141473

3441. (rev) (MR00862[c]_REV)
   nicotine-Delta1'5'-iminium ion + 3 H+ + NADP -> Nicotine + NADPH  (cytosol)
   Genes: GRMZM2G059110 or GRMZM2G050553 or GRMZM2G059110 or GRMZM2G077106 or GRMZM2G059110 or GRMZM2G153119 or GRMZM2G059110 or GRMZM2G384884 or GRMZM2G059110 or GRMZM2G052825 or GRMZM2G059110 or GRMZM2G054811 or GRMZM2G059110 or GRMZM2G341723 or GRMZM2G059110 or GRMZM2G159807 or GRMZM2G059110 or AC211891.4_FGP003 or GRMZM2G050553 or GRMZM2G077106 or GRMZM2G050553 or GRMZM2G153119 or GRMZM2G050553 or GRMZM2G384884 or GRMZM2G050553 or GRMZM2G052825 or GRMZM2G050553 or GRMZM2G054811 or GRMZM2G050553 or GRMZM2G341723 or GRMZM2G050553 or GRMZM2G159807 or GRMZM2G050553 or AC211891.4_FGP003 or GRMZM2G077106 or GRMZM2G153119 or GRMZM2G077106 or GRMZM2G384884 or GRMZM2G077106 or GRMZM2G052825 or GRMZM2G077106 or GRMZM2G054811 or GRMZM2G077106 or GRMZM2G341723 or GRMZM2G077106 or GRMZM2G159807 or GRMZM2G077106 or AC211891.4_FGP003 or GRMZM2G153119 or GRMZM2G384884 or GRMZM2G153119 or GRMZM2G052825 or GRMZM2G153119 or GRMZM2G054811 or GRMZM2G153119 or GRMZM2G341723 or GRMZM2G153119 or GRMZM2G159807 or GRMZM2G153119 or AC211891.4_FGP003 or GRMZM2G384884 or GRMZM2G052825 or GRMZM2G384884 or GRMZM2G054811 or GRMZM2G384884 or GRMZM2G341723 or GRMZM2G384884 or GRMZM2G159807 or GRMZM2G384884 or AC211891.4_FGP003 or GRMZM2G052825 or GRMZM2G054811 or GRMZM2G052825 or GRMZM2G341723 or GRMZM2G052825 or GRMZM2G159807 or GRMZM2G052825 or AC211891.4_FGP003 or GRMZM2G054811 or GRMZM2G341723 or GRMZM2G054811 or GRMZM2G159807 or GRMZM2G054811 or AC211891.4_FGP003 or GRMZM2G341723 or GRMZM2G159807 or GRMZM2G341723 or AC211891.4_FGP003 or GRMZM2G159807 or AC211891.4_FGP003

3442. (fwd) (MR00862[c]_FWD)
   Nicotine + NADPH -> nicotine-Delta1'5'-iminium ion + 3 H+ + NADP  (cytosol)
   Genes: GRMZM2G059110 or GRMZM2G050553 or GRMZM2G059110 or GRMZM2G077106 or GRMZM2G059110 or GRMZM2G153119 or GRMZM2G059110 or GRMZM2G384884 or GRMZM2G059110 or GRMZM2G052825 or GRMZM2G059110 or GRMZM2G054811 or GRMZM2G059110 or GRMZM2G341723 or GRMZM2G059110 or GRMZM2G159807 or GRMZM2G059110 or AC211891.4_FGP003 or GRMZM2G050553 or GRMZM2G077106 or GRMZM2G050553 or GRMZM2G153119 or GRMZM2G050553 or GRMZM2G384884 or GRMZM2G050553 or GRMZM2G052825 or GRMZM2G050553 or GRMZM2G054811 or GRMZM2G050553 or GRMZM2G341723 or GRMZM2G050553 or GRMZM2G159807 or GRMZM2G050553 or AC211891.4_FGP003 or GRMZM2G077106 or GRMZM2G153119 or GRMZM2G077106 or GRMZM2G384884 or GRMZM2G077106 or GRMZM2G052825 or GRMZM2G077106 or GRMZM2G054811 or GRMZM2G077106 or GRMZM2G341723 or GRMZM2G077106 or GRMZM2G159807 or GRMZM2G077106 or AC211891.4_FGP003 or GRMZM2G153119 or GRMZM2G384884 or GRMZM2G153119 or GRMZM2G052825 or GRMZM2G153119 or GRMZM2G054811 or GRMZM2G153119 or GRMZM2G341723 or GRMZM2G153119 or GRMZM2G159807 or GRMZM2G153119 or AC211891.4_FGP003 or GRMZM2G384884 or GRMZM2G052825 or GRMZM2G384884 or GRMZM2G054811 or GRMZM2G384884 or GRMZM2G341723 or GRMZM2G384884 or GRMZM2G159807 or GRMZM2G384884 or AC211891.4_FGP003 or GRMZM2G052825 or GRMZM2G054811 or GRMZM2G052825 or GRMZM2G341723 or GRMZM2G052825 or GRMZM2G159807 or GRMZM2G052825 or AC211891.4_FGP003 or GRMZM2G054811 or GRMZM2G341723 or GRMZM2G054811 or GRMZM2G159807 or GRMZM2G054811 or AC211891.4_FGP003 or GRMZM2G341723 or GRMZM2G159807 or GRMZM2G341723 or AC211891.4_FGP003 or GRMZM2G159807 or AC211891.4_FGP003

3443. (fwd) (MR00863[c]_FWD)
   H2O + Oxygen + nicotine-Delta1'5'-iminium ion -> H+ + Hydrogen Peroxide + cotinine  (cytosol)
   Genes: GRMZM2G002315 or GRMZM2G044469 or GRMZM2G002315 or GRMZM2G406830 or GRMZM2G002315 or GRMZM5G872934 or GRMZM2G002315 or GRMZM5G899851 or GRMZM2G002315 or GRMZM2G124175 or GRMZM2G002315 or GRMZM2G019799 or GRMZM2G002315 or GRMZM2G141535 or GRMZM2G002315 or GRMZM2G141473 or GRMZM2G044469 or GRMZM2G406830 or GRMZM2G044469 or GRMZM5G872934 or GRMZM2G044469 or GRMZM5G899851 or GRMZM2G044469 or GRMZM2G124175 or GRMZM2G044469 or GRMZM2G019799 or GRMZM2G044469 or GRMZM2G141535 or GRMZM2G044469 or GRMZM2G141473 or GRMZM2G406830 or GRMZM5G872934 or GRMZM2G406830 or GRMZM5G899851 or GRMZM2G406830 or GRMZM2G124175 or GRMZM2G406830 or GRMZM2G019799 or GRMZM2G406830 or GRMZM2G141535 or GRMZM2G406830 or GRMZM2G141473 or GRMZM5G872934 or GRMZM5G899851 or GRMZM5G872934 or GRMZM2G124175 or GRMZM5G872934 or GRMZM2G019799 or GRMZM5G872934 or GRMZM2G141535 or GRMZM5G872934 or GRMZM2G141473 or GRMZM5G899851 or GRMZM2G124175 or GRMZM5G899851 or GRMZM2G019799 or GRMZM5G899851 or GRMZM2G141535 or GRMZM5G899851 or GRMZM2G141473 or GRMZM2G124175 or GRMZM2G019799 or GRMZM2G124175 or GRMZM2G141535 or GRMZM2G124175 or GRMZM2G141473 or GRMZM2G019799 or GRMZM2G141535 or GRMZM2G019799 or GRMZM2G141473 or GRMZM2G141535 or GRMZM2G141473

3444. (fwd) (MR00861[c]_FWD)
   Oxygen + NADPH + N'-hydroxymethyl-norcotinine -> norcotinine + H2O + NADP  (cytosol)
   Genes: GRMZM2G059110 or GRMZM2G050553 or GRMZM2G059110 or GRMZM2G077106 or GRMZM2G059110 or GRMZM2G153119 or GRMZM2G059110 or GRMZM2G384884 or GRMZM2G059110 or GRMZM2G052825 or GRMZM2G059110 or GRMZM2G054811 or GRMZM2G059110 or GRMZM2G341723 or GRMZM2G059110 or GRMZM2G159807 or GRMZM2G059110 or AC211891.4_FGP003 or GRMZM2G050553 or GRMZM2G077106 or GRMZM2G050553 or GRMZM2G153119 or GRMZM2G050553 or GRMZM2G384884 or GRMZM2G050553 or GRMZM2G052825 or GRMZM2G050553 or GRMZM2G054811 or GRMZM2G050553 or GRMZM2G341723 or GRMZM2G050553 or GRMZM2G159807 or GRMZM2G050553 or AC211891.4_FGP003 or GRMZM2G077106 or GRMZM2G153119 or GRMZM2G077106 or GRMZM2G384884 or GRMZM2G077106 or GRMZM2G052825 or GRMZM2G077106 or GRMZM2G054811 or GRMZM2G077106 or GRMZM2G341723 or GRMZM2G077106 or GRMZM2G159807 or GRMZM2G077106 or AC211891.4_FGP003 or GRMZM2G153119 or GRMZM2G384884 or GRMZM2G153119 or GRMZM2G052825 or GRMZM2G153119 or GRMZM2G054811 or GRMZM2G153119 or GRMZM2G341723 or GRMZM2G153119 or GRMZM2G159807 or GRMZM2G153119 or AC211891.4_FGP003 or GRMZM2G384884 or GRMZM2G052825 or GRMZM2G384884 or GRMZM2G054811 or GRMZM2G384884 or GRMZM2G341723 or GRMZM2G384884 or GRMZM2G159807 or GRMZM2G384884 or AC211891.4_FGP003 or GRMZM2G052825 or GRMZM2G054811 or GRMZM2G052825 or GRMZM2G341723 or GRMZM2G052825 or GRMZM2G159807 or GRMZM2G052825 or AC211891.4_FGP003 or GRMZM2G054811 or GRMZM2G341723 or GRMZM2G054811 or GRMZM2G159807 or GRMZM2G054811 or AC211891.4_FGP003 or GRMZM2G341723 or GRMZM2G159807 or GRMZM2G341723 or AC211891.4_FGP003 or GRMZM2G159807 or AC211891.4_FGP003

3445. (rev) (MR00861[c]_REV)
   norcotinine + H2O + NADP -> Oxygen + NADPH + N'-hydroxymethyl-norcotinine  (cytosol)
   Genes: GRMZM2G059110 or GRMZM2G050553 or GRMZM2G059110 or GRMZM2G077106 or GRMZM2G059110 or GRMZM2G153119 or GRMZM2G059110 or GRMZM2G384884 or GRMZM2G059110 or GRMZM2G052825 or GRMZM2G059110 or GRMZM2G054811 or GRMZM2G059110 or GRMZM2G341723 or GRMZM2G059110 or GRMZM2G159807 or GRMZM2G059110 or AC211891.4_FGP003 or GRMZM2G050553 or GRMZM2G077106 or GRMZM2G050553 or GRMZM2G153119 or GRMZM2G050553 or GRMZM2G384884 or GRMZM2G050553 or GRMZM2G052825 or GRMZM2G050553 or GRMZM2G054811 or GRMZM2G050553 or GRMZM2G341723 or GRMZM2G050553 or GRMZM2G159807 or GRMZM2G050553 or AC211891.4_FGP003 or GRMZM2G077106 or GRMZM2G153119 or GRMZM2G077106 or GRMZM2G384884 or GRMZM2G077106 or GRMZM2G052825 or GRMZM2G077106 or GRMZM2G054811 or GRMZM2G077106 or GRMZM2G341723 or GRMZM2G077106 or GRMZM2G159807 or GRMZM2G077106 or AC211891.4_FGP003 or GRMZM2G153119 or GRMZM2G384884 or GRMZM2G153119 or GRMZM2G052825 or GRMZM2G153119 or GRMZM2G054811 or GRMZM2G153119 or GRMZM2G341723 or GRMZM2G153119 or GRMZM2G159807 or GRMZM2G153119 or AC211891.4_FGP003 or GRMZM2G384884 or GRMZM2G052825 or GRMZM2G384884 or GRMZM2G054811 or GRMZM2G384884 or GRMZM2G341723 or GRMZM2G384884 or GRMZM2G159807 or GRMZM2G384884 or AC211891.4_FGP003 or GRMZM2G052825 or GRMZM2G054811 or GRMZM2G052825 or GRMZM2G341723 or GRMZM2G052825 or GRMZM2G159807 or GRMZM2G052825 or AC211891.4_FGP003 or GRMZM2G054811 or GRMZM2G341723 or GRMZM2G054811 or GRMZM2G159807 or GRMZM2G054811 or AC211891.4_FGP003 or GRMZM2G341723 or GRMZM2G159807 or GRMZM2G341723 or AC211891.4_FGP003 or GRMZM2G159807 or AC211891.4_FGP003

3446. (fwd) (MR00858[d]_FWD)
   cotinine + Oxygen + H+ + NADPH -> trans-3'-hydroxycotinine + H2O + NADP  (d)
   Genes: GRMZM2G059110 or GRMZM2G050553 or GRMZM2G059110 or GRMZM2G077106 or GRMZM2G059110 or GRMZM2G153119 or GRMZM2G059110 or GRMZM2G384884 or GRMZM2G059110 or GRMZM2G052825 or GRMZM2G059110 or GRMZM2G054811 or GRMZM2G059110 or GRMZM2G341723 or GRMZM2G059110 or GRMZM2G159807 or GRMZM2G059110 or AC211891.4_FGP003 or GRMZM2G050553 or GRMZM2G077106 or GRMZM2G050553 or GRMZM2G153119 or GRMZM2G050553 or GRMZM2G384884 or GRMZM2G050553 or GRMZM2G052825 or GRMZM2G050553 or GRMZM2G054811 or GRMZM2G050553 or GRMZM2G341723 or GRMZM2G050553 or GRMZM2G159807 or GRMZM2G050553 or AC211891.4_FGP003 or GRMZM2G077106 or GRMZM2G153119 or GRMZM2G077106 or GRMZM2G384884 or GRMZM2G077106 or GRMZM2G052825 or GRMZM2G077106 or GRMZM2G054811 or GRMZM2G077106 or GRMZM2G341723 or GRMZM2G077106 or GRMZM2G159807 or GRMZM2G077106 or AC211891.4_FGP003 or GRMZM2G153119 or GRMZM2G384884 or GRMZM2G153119 or GRMZM2G052825 or GRMZM2G153119 or GRMZM2G054811 or GRMZM2G153119 or GRMZM2G341723 or GRMZM2G153119 or GRMZM2G159807 or GRMZM2G153119 or AC211891.4_FGP003 or GRMZM2G384884 or GRMZM2G052825 or GRMZM2G384884 or GRMZM2G054811 or GRMZM2G384884 or GRMZM2G341723 or GRMZM2G384884 or GRMZM2G159807 or GRMZM2G384884 or AC211891.4_FGP003 or GRMZM2G052825 or GRMZM2G054811 or GRMZM2G052825 or GRMZM2G341723 or GRMZM2G052825 or GRMZM2G159807 or GRMZM2G052825 or AC211891.4_FGP003 or GRMZM2G054811 or GRMZM2G341723 or GRMZM2G054811 or GRMZM2G159807 or GRMZM2G054811 or AC211891.4_FGP003 or GRMZM2G341723 or GRMZM2G159807 or GRMZM2G341723 or AC211891.4_FGP003 or GRMZM2G159807 or AC211891.4_FGP003